Transport, Inner Membrane in an organism or community that the file does not name (part 2 of 2)
Subsystem of SRR9275180.asm1 (Gibbons-Lab/2021_microbiome_course_data), a genome-scale metabolic model of an organism or community that the file does not name. It holds 204 reactions and 97 genes.
The model file names no subsystems; reactions are grouped by the subsystem or pathway that their identifiers have in BiGG, VMH, KEGG or MetaCyc, so a group may be only a fragment of its pathway.

- ATP [cytosol] + H2O [cytosol] + Ornithine [periplasm] -> ADP [cytosol] + H+ [cytosol] + Ornithine [cytosol] + Phosphate [cytosol]. Ornithine transport via ABC system (periplasm) (EC 3.6.3.21), encoded by k141_25_36 or (k141_25_36 and k141_59_89) or (k141_25_36 and k141_59_88 and k141_59_89) or (k141_16_52 and k141_16_55 and k141_59_89 and k141_67_52).
- ATP [cytosol] + H2O [cytosol] + 1,2-didodecanoyl-sn-glycerol 3-phosphate [cytosol] -> ADP [cytosol] + H+ [cytosol] + 1,2-didodecanoyl-sn-glycerol 3-phosphate [periplasm] + Phosphate [cytosol]. Phosphatidate transport via ABC system (n-C12:0, periplasm), encoded by k141_36_31.
- ATP [cytosol] + H2O [cytosol] + 1,2-ditetradecanoyl-sn-glycerol 3-phosphate [cytosol] -> ADP [cytosol] + H+ [cytosol] + 1,2-ditetradecanoyl-sn-glycerol 3-phosphate [periplasm] + Phosphate [cytosol]. Phosphatidate transport via ABC system (n-C14:0, periplasm), encoded by k141_36_31.
- ATP [cytosol] + H2O [cytosol] + 1,2-ditetradec-7-enoyl-sn-glycerol 3-phosphate [cytosol] -> ADP [cytosol] + H+ [cytosol] + 1,2-ditetradec-7-enoyl-sn-glycerol 3-phosphate [periplasm] + Phosphate [cytosol]. Phosphatidate transport via ABC system (n-C14:1, periplasm), encoded by k141_36_31.
- ATP [cytosol] + H2O [cytosol] + 1,2-dihexadecanoyl-sn-glycerol 3-phosphate [cytosol] -> ADP [cytosol] + H+ [cytosol] + 1,2-dihexadecanoyl-sn-glycerol 3-phosphate [periplasm] + Phosphate [cytosol]. Phosphatidate transport via ABC system (n-C16:0, periplasm), encoded by k141_36_31.
- ATP [cytosol] + H2O [cytosol] + 1,2-dihexadec-9-enoyl-sn-glycerol 3-phosphate [cytosol] -> ADP [cytosol] + H+ [cytosol] + 1,2-dihexadec-9-enoyl-sn-glycerol 3-phosphate [periplasm] + Phosphate [cytosol]. Phosphatidate transport via ABC system (n-C16:1, periplasm), encoded by k141_36_31.
- ATP [cytosol] + H2O [cytosol] + 1,2-dioctadecanoyl-sn-glycerol 3-phosphate [cytosol] -> ADP [cytosol] + H+ [cytosol] + 1,2-dioctadecanoyl-sn-glycerol 3-phosphate [periplasm] + Phosphate [cytosol]. Phosphatidate transport via ABC system (n-C18:0, periplasm), encoded by k141_36_31.
- ATP [cytosol] + H2O [cytosol] + 1,2-dioctadec-11-enoyl-sn-glycerol 3-phosphate [cytosol] -> ADP [cytosol] + H+ [cytosol] + 1,2-dioctadec-11-enoyl-sn-glycerol 3-phosphate [periplasm] + Phosphate [cytosol]. Phosphatidate transport via ABC system (n-C18:1, periplasm), encoded by k141_36_31.
- ATP [cytosol] + H2O [cytosol] + Phosphatidylethanolamine (didodecanoyl, n-C12:0) [cytosol] -> ADP [cytosol] + H+ [cytosol] + Phosphatidylethanolamine (didodecanoyl, n-C12:0) [periplasm] + Phosphate [cytosol]. Phosphatidylethanolamine transport via ABC system (n-C12:0, periplasm), encoded by k141_36_31.
- ATP [cytosol] + H2O [cytosol] + Phosphatidylethanolamine (ditetradecanoyl, n-C14:0) [cytosol] -> ADP [cytosol] + H+ [cytosol] + Phosphatidylethanolamine (ditetradecanoyl, n-C14:0) [periplasm] + Phosphate [cytosol]. Phosphatidylethanolamine transport via ABC system (n-C14:0, periplasm), encoded by k141_36_31.
- ATP [cytosol] + H2O [cytosol] + Phosphatidylethanolamine (ditetradec-7-enoyl, n-C14:1) [cytosol] -> ADP [cytosol] + H+ [cytosol] + Phosphatidylethanolamine (ditetradec-7-enoyl, n-C14:1) [periplasm] + Phosphate [cytosol]. Phosphatidylethanolamine transport via ABC system (n-C14:1, periplasm), encoded by k141_36_31.
- ATP [cytosol] + H2O [cytosol] + Phosphatidylethanolamine (dihexadecanoyl, n-C16:0) [cytosol] -> ADP [cytosol] + H+ [cytosol] + Phosphatidylethanolamine (dihexadecanoyl, n-C16:0) [periplasm] + Phosphate [cytosol]. Phosphatidylethanolamine transport via ABC system (n-C16:0, periplasm), encoded by k141_36_31.
- ATP [cytosol] + H2O [cytosol] + Phosphatidylethanolamine (dihexadec-9enoyl, n-C16:1) [cytosol] -> ADP [cytosol] + H+ [cytosol] + Phosphatidylethanolamine (dihexadec-9enoyl, n-C16:1) [periplasm] + Phosphate [cytosol]. Phosphatidylethanolamine transport via ABC system (n-C16:1, periplasm), encoded by k141_36_31.
- ATP [cytosol] + H2O [cytosol] + Phosphatidylethanolamine (dioctadecanoyl, n-C18:0) [cytosol] -> ADP [cytosol] + H+ [cytosol] + Phosphatidylethanolamine (dioctadecanoyl, n-C18:0) [periplasm] + Phosphate [cytosol]. Phosphatidylethanolamine transport via ABC system (n-C18:0, periplasm), encoded by k141_36_31.
- ATP [cytosol] + H2O [cytosol] + Phosphatidylethanolamine (dioctadec-11-enoyl, n-C18:1) [cytosol] -> ADP [cytosol] + H+ [cytosol] + Phosphatidylethanolamine (dioctadec-11-enoyl, n-C18:1) [periplasm] + Phosphate [cytosol]. Phosphatidylethanolamine transport via ABC system (n-C18:1, periplasm), encoded by k141_36_31.
- ATP [cytosol] + H2O [cytosol] + Phosphatidylglycerol (didodecanoyl, n-C12:0) [cytosol] -> ADP [cytosol] + H+ [cytosol] + Phosphatidylglycerol (didodecanoyl, n-C12:0) [periplasm] + Phosphate [cytosol]. Phosphatidylglycerol transport via ABC system (n-C12:0, periplasm), encoded by k141_36_31.
- ATP [cytosol] + H2O [cytosol] + Phosphatidylglycerol (ditetradecanoyl, n-C14:0) [cytosol] -> ADP [cytosol] + H+ [cytosol] + Phosphatidylglycerol (ditetradecanoyl, n-C14:0) [periplasm] + Phosphate [cytosol]. Phosphatidylglycerol transport via ABC system (n-C14:0, periplasm), encoded by k141_36_31.
- ATP [cytosol] + H2O [cytosol] + Phosphatidylglycerol (ditetradec-7-enoyl, n-C14:1) [cytosol] -> ADP [cytosol] + H+ [cytosol] + Phosphatidylglycerol (ditetradec-7-enoyl, n-C14:1) [periplasm] + Phosphate [cytosol]. Phosphatidylglycerol transport via ABC system (n-C14:1, periplasm), encoded by k141_36_31.
- ATP [cytosol] + H2O [cytosol] + Phosphatidylglycerol (dihexadecanoyl, n-C16:0) [cytosol] -> ADP [cytosol] + H+ [cytosol] + Phosphatidylglycerol (dihexadecanoyl, n-C16:0) [periplasm] + Phosphate [cytosol]. Phosphatidylglycerol transport via ABC system (n-C16:0, periplasm), encoded by k141_36_31.
- ATP [cytosol] + H2O [cytosol] + Phosphatidylglycerol (dihexadec-9-enoyl, n-C16:1) [cytosol] -> ADP [cytosol] + H+ [cytosol] + Phosphatidylglycerol (dihexadec-9-enoyl, n-C16:1) [periplasm] + Phosphate [cytosol]. Phosphatidylglycerol transport via ABC system (n-C16:1, periplasm), encoded by k141_36_31.
- ATP [cytosol] + H2O [cytosol] + Phosphatidylglycerol (dioctadecanoyl, n-C18:0) [cytosol] -> ADP [cytosol] + H+ [cytosol] + Phosphatidylglycerol (dioctadecanoyl, n-C18:0) [periplasm] + Phosphate [cytosol]. Phosphatidylglycerol transport via ABC system (n-C18:0, periplasm), encoded by k141_36_31.
- ATP [cytosol] + H2O [cytosol] + Phosphatidylglycerol (dioctadec-11-enoyl, n-C18:1) [cytosol] -> ADP [cytosol] + H+ [cytosol] + Phosphatidylglycerol (dioctadec-11-enoyl, n-C18:1) [periplasm] + Phosphate [cytosol]. Phosphatidylglycerol transport via ABC system (n-C18:1, periplasm), encoded by k141_36_31.
- ATP [cytosol] + H2O [cytosol] + Phosphatidylglycerophosphate (didodecanoyl, n-C12:0) [cytosol] -> ADP [cytosol] + H+ [cytosol] + Phosphatidylglycerophosphate (didodecanoyl, n-C12:0) [periplasm] + Phosphate [cytosol]. Phosphatidylglycerophosphate transport via ABC system (n-C12:0, periplasm), encoded by k141_36_31.
- ATP [cytosol] + H2O [cytosol] + Phosphatidylglycerophosphate (ditetradecanoyl, n-C14:0) [cytosol] -> ADP [cytosol] + H+ [cytosol] + Phosphatidylglycerophosphate (ditetradecanoyl, n-C14:0) [periplasm] + Phosphate [cytosol]. Phosphatidylglycerophosphate transport via ABC system (n-C14:0, periplasm), encoded by k141_36_31.
- ATP [cytosol] + H2O [cytosol] + Phosphatidylglycerophosphate (ditetradec-7-enoyl, n-C14:1) [cytosol] -> ADP [cytosol] + H+ [cytosol] + Phosphatidylglycerophosphate (ditetradec-7-enoyl, n-C14:1) [periplasm] + Phosphate [cytosol]. Phosphatidylglycerophosphate transport via ABC system (n-C14:1, periplasm), encoded by k141_36_31.
- ATP [cytosol] + H2O [cytosol] + Phosphatidylglycerophosphate (dihexadecanoyl, n-C16:0) [cytosol] -> ADP [cytosol] + H+ [cytosol] + Phosphatidylglycerophosphate (dihexadecanoyl, n-C16:0) [periplasm] + Phosphate [cytosol]. Phosphatidylglycerophosphate transport via ABC system (n-C16:0, periplasm), encoded by k141_36_31.
- ATP [cytosol] + H2O [cytosol] + Phosphatidylglycerophosphate (dihexadec-9-enoyl, n-C16:1) [cytosol] -> ADP [cytosol] + H+ [cytosol] + Phosphatidylglycerophosphate (dihexadec-9-enoyl, n-C16:1) [periplasm] + Phosphate [cytosol]. Phosphatidylglycerophosphate transport via ABC system (n-C16:1, periplasm), encoded by k141_36_31.
- ATP [cytosol] + H2O [cytosol] + Phosphatidylglycerophosphate (dioctadecanoyl, n-C18:0) [cytosol] -> ADP [cytosol] + H+ [cytosol] + Phosphatidylglycerophosphate (dioctadecanoyl, n-C18:0) [periplasm] + Phosphate [cytosol]. Phosphatidylglycerophosphate transport via ABC system (n-C18:0, periplasm), encoded by k141_36_31.
- ATP [cytosol] + H2O [cytosol] + Phosphatidylglycerophosphate (dioctadec-11-enoyl, n-C18:1) [cytosol] -> ADP [cytosol] + H+ [cytosol] + Phosphatidylglycerophosphate (dioctadec-11-enoyl, n-C18:1) [periplasm] + Phosphate [cytosol]. Phosphatidylglycerophosphate transport via ABC system (n-C18:1, periplasm), encoded by k141_36_31.
- H+ [periplasm] + L-Phenylalanine [periplasm] -> H+ [cytosol] + L-Phenylalanine [cytosol]. L-phenylalanine reversible transport via proton symport (periplasm), encoded by k141_36_7.
- Sodium [periplasm] + Propionate (n-C3:0) [periplasm] -> Sodium [cytosol] + Propionate (n-C3:0) [cytosol]. Na+/Propionate symporter (periplasm), encoded by k141_41_23.
- ATP [cytosol] + H2O [cytosol] + L-Proline [periplasm] -> ADP [cytosol] + H+ [cytosol] + Phosphate [cytosol] + L-Proline [cytosol]. L-proline transport via ABC system (periplasm), encoded by k141_17_8 or k141_25_52 or (k141_16_54 and k141_67_49 and k141_67_51) or (k141_83_19 and k141_83_20 and k141_83_21 and k141_83_22).
- H+ [periplasm] + L-Proline [periplasm] -> H+ [cytosol] + L-Proline [cytosol]. L-proline reversible transport via proton symport (periplasm), encoded by k141_36_7 or k141_67_42.
- Sodium [periplasm] + L-Proline [periplasm] -> Sodium [cytosol] + L-Proline [cytosol]. Na+/Proline-L symporter (periplasm), encoded by k141_41_23.
- ATP [cytosol] + H2O [cytosol] + Putrescine [periplasm] -> ADP [cytosol] + H+ [cytosol] + Phosphate [cytosol] + Putrescine [cytosol]. Putrescine transport via ABC system (periplasm) (EC 3.6.3.31), encoded by k141_0_93 or k141_36_57 or k141_51_24 or k141_59_82 or (k141_0_93 and k141_36_42) or (k141_0_93 and k141_54_101).
- H+ [periplasm] + Putrescine [periplasm] -> H+ [cytosol] + Putrescine [cytosol]. Putrescine transport in via proton symport, encoded by k141_34_5.
- Quinate [periplasm] <-> Quinate [cytosol]. Quinate transport (periplasm), no gene assigned.
- H+ [periplasm] + Quinate [periplasm] -> H+ [cytosol] + Quinate [cytosol]. Quinateproton symport transport, encoded by k141_73_20.
- 3 hydroxy 5Z 8Z tetradecedienic acid [periplasm] <-> 3 hydroxy 5Z 8Z tetradecedienic acid [cytosol]. R 3 Hydroxy acid transport diffusion C142   periplasm, no gene assigned.
- ATP [cytosol] + H2O [cytosol] + D-Ribose [periplasm] -> ADP [cytosol] + H+ [cytosol] + Phosphate [cytosol] + D-Ribose [cytosol]. D-ribose transport via ABC system (periplasm) (EC 3.6.3.17), encoded by k141_43_5 or (k141_43_5 and k141_67_64) or (k141_36_49 and k141_59_8 and k141_67_63) or (k141_43_5 and k141_67_61 and k141_67_63) or (k141_67_61 and k141_67_62 and k141_67_63) or (k141_67_61 and k141_67_63 and k141_67_64) or (k141_67_61 and k141_67_62 and k141_67_63 and k141_67_64).
- ATP [cytosol] + H2O [cytosol] + Salmochelin-S4 [cytosol] -> ADP [cytosol] + H+ [cytosol] + Phosphate [cytosol] + Salmochelin-S4 [periplasm]. Salmochelin S4 transport via ABC system periplasm, encoded by k141_36_30.
- H+ [periplasm] + Shikimate [periplasm] -> H+ [cytosol] + Shikimate [cytosol]. Shikimate transport in via proton symport (periplasm), encoded by k141_73_20.
- ATP [cytosol] + H2O [cytosol] + Sulfite [periplasm] -> ADP [cytosol] + H+ [cytosol] + Phosphate [cytosol] + Sulfite [cytosol]. Sulfite transport via ABC system (periplasm), encoded by k141_0_93 or (k141_0_93 and k141_61_10).
- Phosphoenolpyruvate [cytosol] + Sucrose [periplasm] -> Pyruvate [cytosol] + Sucrose 6-phosphate [cytosol]. Sucrose transport via PEP:Pyr  (periplasm), encoded by k141_0_168 or k141_61_20.
- H+ [periplasm] + Thymine [periplasm] -> H+ [cytosol] + Thymine [cytosol]. Thymine transport out via proton antiport  periplasm, encoded by k141_0_33.
- 2 4 6 Trinitrotoluene [periplasm] -> 2 4 6 Trinitrotoluene [cytosol]. Trinitrotoluene transport via diffusion  periplasm to cytosol  irreversible, no gene assigned.
- Phosphoenolpyruvate [cytosol] + Trehalose [periplasm] -> Pyruvate [cytosol] + Alpha,alpha'-Trehalose 6-phosphate [cytosol]. Trehalose transport via PEP:Pyr PTS (periplasm) (EC 2.7.1.69), encoded by k141_0_168.
- H+ [periplasm] + L-Tryptophan [periplasm] -> H+ [cytosol] + L-Tryptophan [cytosol]. L-tryptophan reversible transport via proton symport (periplasm), encoded by k141_36_7.
- H+ [periplasm] + L-Tyrosine [periplasm] -> H+ [cytosol] + L-Tyrosine [cytosol]. L-tyrosine reversible transport via proton symport (periplasm), encoded by k141_36_7.
- 4-Hydroxybenzoate [periplasm] + H+ [periplasm] -> 4-Hydroxybenzoate [cytosol] + H+ [cytosol]. UHBZ1t LPAREN pp RPAREN, encoded by k141_54_49.
- H+ [periplasm] + Urate [periplasm] -> H+ [cytosol] + Urate [cytosol]. Uric acid transporter, encoded by k141_37_26.
- H+ [periplasm] + Uracil [periplasm] -> H+ [cytosol] + Uracil [cytosol]. Uracil transport in via proton symport (periplasm), encoded by k141_37_26 or k141_37_5.
- Urea [periplasm] <-> Urea [cytosol]. Urea transport via facilitate diffusion (periplasm), encoded by k141_0_167.
- H+ [periplasm] + Xanthine [periplasm] -> H+ [cytosol] + Xanthine [cytosol]. Xanthine transport in via proton symport (periplasm), encoded by k141_37_26 or k141_37_5.
- ATP [cytosol] + H2O [cytosol] + D-Xylose [periplasm] -> ADP [cytosol] + H+ [cytosol] + Phosphate [cytosol] + D-Xylose [cytosol]. D-xylose transport via ABC system (periplasm), encoded by (k141_43_5 and k141_43_6) or (k141_43_4 and k141_43_5 and k141_43_6).
- H+ [periplasm] + D-Xylose [periplasm] -> H+ [cytosol] + D-Xylose [cytosol]. D-xylose transport in via proton symport (periplasm), encoded by k141_61_21.
- ATP [cytosol] + H2O [cytosol] + (2R,4S)-2-methyl-2,3,3,4-tetrahydroxytetrahydrofuran [periplasm] -> ADP [cytosol] + H+ [cytosol] + (2R,4S)-2-methyl-2,3,3,4-tetrahydroxytetrahydrofuran [cytosol] + Phosphate [cytosol]. Autoinducer-2 ABC transporter, encoded by k141_40_3 and k141_67_64.
- (2R,4S)-2-methyl-2,3,3,4-tetrahydroxytetrahydrofuran [cytosol] -> (2R,4S)-2-methyl-2,3,3,4-tetrahydroxytetrahydrofuran [periplasm]. Quorum signal AI-2 exporter, no gene assigned.
- L-Arabinose [periplasm] + ATP [cytosol] + H2O [cytosol] -> ADP [cytosol] + L-Arabinose [cytosol] + H+ [cytosol] + Phosphate [cytosol]. L-arabinose transport via ABC system (periplasm) (EC 3.6.3.17), encoded by k141_43_2 or k141_43_5 or k141_67_62.
- L-Arabinose [cytosol] + H+ [periplasm] -> L-Arabinose [periplasm] + H+ [cytosol]. L-arabinose transport via proton antiport (periplasm), no gene assigned.
- L-Arabinose [periplasm] + H+ [periplasm] -> L-Arabinose [cytosol] + H+ [cytosol]. L-arabinose transport via proton symport (periplasm), encoded by k141_61_21.
- Arsenate [periplasm] + H+ [periplasm] -> Arsenate [cytosol] + H+ [cytosol]. Arsenate reversible transport via symport (periplasm), encoded by k141_37_11.
- Arsenate [cytosol] + Sodium [periplasm] -> Arsenate [periplasm] + Sodium [cytosol]. Arsenate transporter via sodium antiport (periplasm), encoded by k141_0_81.
- ATP [cytosol] + D-Carnitine [periplasm] + H2O [cytosol] -> ADP [cytosol] + D-Carnitine [cytosol] + H+ [cytosol] + Phosphate [cytosol]. D-carnitine transport via ABC system (periplasm), encoded by k141_17_8.
- D-Carnitine [cytosol] + L-Carnitine [periplasm] -> D-Carnitine [periplasm] + L-Carnitine [cytosol]. L-carnitine/D-carnitine antiporter (periplasm), no gene assigned.
- D-Carnitine [periplasm] + H+ [periplasm] -> D-Carnitine [cytosol] + H+ [cytosol]. D-carnitine outward transport (H+ antiport), encoded by k141_67_42.
- ATP [cytosol] + Chromate [periplasm] + H2O [cytosol] -> ADP [cytosol] + Chromate [cytosol] + H+ [cytosol] + Phosphate [cytosol]. Chromate transport via ABC system (periplasm), encoded by k141_0_93 or (k141_0_93 and k141_61_10).
- Chromate [cytosol] + H+ [periplasm] -> Chromate [periplasm] + H+ [cytosol]. Chromate transport out via proton antiport (cytoplasm to periplasm), no gene assigned.
- ATP [cytosol] + L-Cysteine [cytosol] + H2O [cytosol] -> ADP [cytosol] + L-Cysteine [periplasm] + H+ [cytosol] + Phosphate [cytosol]. L-cysteine export via ABC system (cytoplasm to periplasm) (EC 3.6.3.21), encoded by k141_59_2 or (k141_36_31 and k141_59_2) or (k141_53_10 and k141_59_2).
- ATP [cytosol] + L-Cysteine [periplasm] + H2O [cytosol] -> ADP [cytosol] + L-Cysteine [cytosol] + H+ [cytosol] + Phosphate [cytosol]. L-cysteine uptake via ABC system (periplasm) (EC 3.6.3.21), encoded by (k141_16_52 and k141_16_53 and k141_16_55) or (k141_16_52 and k141_16_53 and k141_59_88).
- D Arabinose [periplasm] + ATP [cytosol] + H2O [cytosol] -> ADP [cytosol] + D Arabinose [cytosol] + H+ [cytosol] + Phosphate [cytosol]. D-arabinose transport via ABC system (periplasm), encoded by k141_43_2 or k141_43_5.
- D Arabinose [cytosol] + H+ [periplasm] -> D Arabinose [periplasm] + H+ [cytosol]. D-arabinose transport via proton antiport (periplasm), no gene assigned.
- D Arabinose [periplasm] + H+ [periplasm] -> D Arabinose [cytosol] + H+ [cytosol]. D-arabinose transport via proton symport (periplasm), encoded by k141_61_21.
- ATP [cytosol] + Glycine betaine [periplasm] + H2O [cytosol] -> ADP [cytosol] + Glycine betaine [cytosol] + H+ [cytosol] + Phosphate [cytosol]. Glycine betaine transport via ABC system (periplasm), encoded by k141_40_7.
- Glycine betaine [cytosol] + H+ [periplasm] -> Glycine betaine [periplasm] + H+ [cytosol]. Glycine betaine transport via proton antiport (periplasm), no gene assigned.
- Glycine betaine [periplasm] + H+ [periplasm] -> Glycine betaine [cytosol] + H+ [cytosol]. Glycine betaine transport via proton symport (periplasm), encoded by k141_67_42.
- Glycine [periplasm] + H+ [periplasm] -> Glycine [cytosol] + H+ [cytosol]. Glycine transport in via proton symport (periplasm), encoded by k141_36_11.
- Glycine [cytosol] <-> Glycine [periplasm]. Glycine transport via facillitated diffusion, encoded by k141_0_167.
- ATP [cytosol] + Reduced glutathione [cytosol] + H2O [cytosol] -> ADP [cytosol] + Reduced glutathione [periplasm] + H+ [cytosol] + Phosphate [cytosol]. Glutathione export via ABC system (cytoplasm to periplasm), encoded by k141_36_31 or k141_59_2 or (k141_36_31 and k141_59_2) or (k141_53_10 and k141_59_2).
- ATP [cytosol] + Reduced glutathione [periplasm] + H2O [cytosol] -> ADP [cytosol] + Reduced glutathione [cytosol] + H+ [cytosol] + Phosphate [cytosol]. Reduced glutathione via ABC system (periplasm), encoded by (k141_54_40 and k141_54_41 and k141_54_79) or (k141_54_40 and k141_54_41 and k141_54_42 and k141_54_79).
- ATP [cytosol] + H2O [cytosol] + L-Isoleucine [periplasm] -> ADP [cytosol] + H+ [cytosol] + L-Isoleucine [cytosol] + Phosphate [cytosol]. L-isoleucine transport via ABC system (periplasm), encoded by (k141_16_54 and k141_67_49 and k141_67_51) or (k141_83_19 and k141_83_20 and k141_83_21 and k141_83_22).
- H+ [periplasm] + L-Isoleucine [cytosol] -> H+ [cytosol] + L-Isoleucine [periplasm]. L-isoleucine transport out via proton antiport (periplasm), encoded by k141_61_94.
- H+ [periplasm] + L-Isoleucine [periplasm] -> H+ [cytosol] + L-Isoleucine [cytosol]. L-isoleucine reversible transport via proton symport (periplasm), encoded by k141_55_65.
- H+ [periplasm] + Lactose [cytosol] -> H+ [cytosol] + Lactose [periplasm]. Lactose transport via proton aniport (periplasm), no gene assigned.
- H+ [periplasm] + Lactose [periplasm] -> H+ [cytosol] + Lactose [cytosol]. Lactose transport via proton symport (periplasm), encoded by k141_16_25.
- ATP [cytosol] + H2O [cytosol] + L-Leucine [periplasm] -> ADP [cytosol] + H+ [cytosol] + L-Leucine [cytosol] + Phosphate [cytosol]. L-leucine transport via ABC system (periplasm), encoded by (k141_16_54 and k141_67_49 and k141_67_51) or (k141_83_19 and k141_83_20 and k141_83_21 and k141_83_22).
- H+ [periplasm] + L-Leucine [cytosol] -> H+ [cytosol] + L-Leucine [periplasm]. L-leucine transport out via proton antiport (periplasm), encoded by k141_61_94.
- H+ [periplasm] + L-Leucine [periplasm] -> H+ [cytosol] + L-Leucine [cytosol]. L-leucine reversible transport via proton symport (periplasm), encoded by k141_55_65.
- ATP [cytosol] + H2O [cytosol] + L-Methionine [periplasm] -> ADP [cytosol] + H+ [cytosol] + L-Methionine [cytosol] + Phosphate [cytosol]. L-methionine transport via ABC system (periplasm), encoded by (k141_82_49 and k141_82_50) or (k141_82_50 and k141_82_51) or (k141_16_54 and k141_67_49 and k141_67_51).
- H+ [periplasm] + L-Methionine [cytosol] -> H+ [cytosol] + L-Methionine [periplasm]. L-methionine tranport out via proton antiport (periplasm), encoded by k141_61_94.
- Manganese [cytosol] -> Manganese [periplasm]. Manganese transport in via permease (no H+), encoded by k141_0_146.
- H+ [periplasm] + Manganese [periplasm] -> H+ [cytosol] + Manganese [cytosol]. Manganese (Mn+2) transport in via proton symport (periplasm), encoded by k141_0_44 or k141_59_13.
- ATP [cytosol] + H2O [cytosol] + Spermidine [periplasm] -> ADP [cytosol] + H+ [cytosol] + Phosphate [cytosol] + Spermidine [cytosol]. Spermidine transport via ABC system (periplasm) (EC 3.6.3.31), encoded by k141_0_93 or k141_51_24 or (k141_0_93 and k141_36_42) or (k141_0_93 and k141_54_101).
- H+ [periplasm] + Spermidine [cytosol] -> H+ [cytosol] + Spermidine [periplasm]. Spermidine transport out via proton antiport (periplasm), no gene assigned.
- ATP [cytosol] + H2O [cytosol] + L-Threonine [periplasm] -> ADP [cytosol] + H+ [cytosol] + Phosphate [cytosol] + L-Threonine [cytosol]. L-threonine transport via ABC system (periplasm), encoded by k141_83_19 and k141_83_20 and k141_83_21 and k141_83_22.
- H+ [periplasm] + L-Threonine [cytosol] -> H+ [cytosol] + L-Threonine [periplasm]. L-threonine efflux transport via proton antiport (periplasm), encoded by k141_61_90.
- ATP [cytosol] + H2O [cytosol] + L-Valine [periplasm] -> ADP [cytosol] + H+ [cytosol] + Phosphate [cytosol] + L-Valine [cytosol]. L-valine transport via ABC system (periplasm), encoded by (k141_16_54 and k141_67_49 and k141_67_51) or (k141_83_19 and k141_83_20 and k141_83_21 and k141_83_22).
- H+ [periplasm] + L-Valine [cytosol] -> H+ [cytosol] + L-Valine [periplasm]. L-valine transport out via proton antiport (periplasm), encoded by k141_61_94.
- H+ [periplasm] + L-Valine [periplasm] -> H+ [cytosol] + L-Valine [cytosol]. L-valine reversible transport via proton symport (periplasm), encoded by k141_55_65.